A KEGG organism pathway
Organism: Corynebacterium pseudotuberculosis 258 (Prokaryotes > Bacteria > Actinomycetota > Corynebacterium)
Genes are placed on KEGG's reference pathway by orthology. The organism may not use every step.

## Reaction sequence 1
(1) Propanoyl-CoA => (S)-Methylmalonyl-CoA. ATP + Propanoyl-CoA + HCO3- <=> ADP + Orthophosphate + (S)-Methylmalonyl-CoA (R01859, EC 6.4.1.3). Catalysed by acetyl-CoA/propionyl-CoA/long-chain acyl-CoA carboxylase, biotin carboxylase, biotin carboxyl carrier protein: CP258_02565; propionyl-CoA/long-chain acyl-CoA carboxylase carboxyl transferase subunit: CP258_02610, CP258_02615; acyl-CoA carboxylase epsilon subunit: CP258_02605.
(2) (S)-Methylmalonyl-CoA <=> (R)-Methylmalonyl-CoA. (R)-Methylmalonyl-CoA <=> (S)-Methylmalonyl-CoA (R02765, EC 5.1.99.1). Catalysed by methylmalonyl-CoA/ethylmalonyl-CoA epimerase: mce (CP258_04450).
(3) (R)-Methylmalonyl-CoA <=> Succinyl-CoA (R00833, EC 5.4.99.2). Catalysed by methylmalonyl-CoA mutase: scpA (CP258_05540), CP258_05545.

## Further reactions
  L-Leucine <=> 4-Methyl-2-oxopentanoate. L-Leucine + 2-Oxoglutarate <=> 4-Methyl-2-oxopentanoate + L-Glutamate (R01090, EC 2.6.1.42). Catalysed by branched-chain amino acid aminotransferase: CP258_07400.
  Enzyme N6-(dihydrolipoyl)lysine => Enzyme N6-(lipoyl)lysine. Enzyme N6-(dihydrolipoyl)lysine + NAD+ <=> Enzyme N6-(lipoyl)lysine + NADH + H+ (R07618, EC 1.8.1.4). Catalysed by dihydrolipoyl dehydrogenase: lpdA (CP258_01295).
  (S)-3-Hydroxyisobutyrate <=> (S)-Methylmalonate semialdehyde. (S)-3-Hydroxyisobutyrate + NAD+ <=> (S)-Methylmalonate semialdehyde + NADH + H+ (R05066, EC 1.1.1.31). Catalysed by 3-hydroxyisobutyrate dehydrogenase: CP258_00870, CP258_01495.
  L-Valine <=> 3-Methyl-2-oxobutanoic acid. L-Valine + 2-Oxoglutarate <=> 3-Methyl-2-oxobutanoic acid + L-Glutamate (R01214, EC 2.6.1.42). Catalysed by branched-chain amino acid aminotransferase: CP258_07400.
  L-Isoleucine <=> (S)-3-Methyl-2-oxopentanoic acid. L-Isoleucine + 2-Oxoglutarate <=> (S)-3-Methyl-2-oxopentanoic acid + L-Glutamate (R02199, EC 2.6.1.42). Catalysed by branched-chain amino acid aminotransferase: CP258_07400.

The pathway described above: Valine, leucine and isoleucine degradation - Corynebacterium pseudotuberculosis 258
KEGG pathway coe00280
Class: Metabolism > Amino acid metabolism

## Modules complete in this genome
  Propanoyl-CoA metabolism, propanoyl-CoA => succinyl-CoA (M00741)
